Pathway: Biosynthesis of amino acids - Lactobacillus paragasseri
KEGG pathway lpw01230
Organism: Lactobacillus paragasseri (Prokaryotes > Bacteria > Bacilli > Lactobacillus)
Projected from a reference pathway through KEGG orthologs, so not all of it need apply to this organism.
Class: Pathway map

Glycolysis, core module involving three-carbon compounds (module M00002, complete in this genome)
Step 1: Glycerone phosphate <=> D-Glyceraldehyde 3-phosphate. D-Glyceraldehyde 3-phosphate <=> Glycerone phosphate (R01015, EC 5.3.1.1). Catalysed by triosephosphate isomerase (TIM): tpiA (LpgJCM5343_13050).
Step 2: D-Glyceraldehyde 3-phosphate <=> 3-Phospho-D-glyceroyl phosphate. D-Glyceraldehyde 3-phosphate + Orthophosphate + NAD+ <=> 3-Phospho-D-glyceroyl phosphate + NADH + H+ (R01061, EC 1.2.1.12). Catalysed by glyceraldehyde 3-phosphate dehydrogenase (phosphorylating): gapA (LpgJCM5343_13070).
Step 3: 3-Phospho-D-glyceroyl phosphate <=> 3-Phospho-D-glycerate. ATP + 3-Phospho-D-glycerate <=> ADP + 3-Phospho-D-glyceroyl phosphate (R01512, EC 2.7.2.3). Catalysed by phosphoglycerate kinase: pgk (LpgJCM5343_13060).
Step 4: 3-Phospho-D-glycerate <=> 2-Phospho-D-glycerate. 2-Phospho-D-glycerate <=> 3-Phospho-D-glycerate (R01518, EC 5.4.2.11). Catalysed by 2,3-bisphosphoglycerate-dependent phosphoglycerate mutase: gpmA (LpgJCM5343_01690), gpmA (LpgJCM5343_03270).
Step 5: 2-Phospho-D-glycerate <=> Phosphoenolpyruvate. 2-Phospho-D-glycerate <=> Phosphoenolpyruvate + H2O (R00658, EC 4.2.1.11). Catalysed by enolase 1/2/3: eno (LpgJCM5343_07910), eno (LpgJCM5343_13040).
Step 6: Phosphoenolpyruvate => Pyruvate. ATP + Pyruvate <=> ADP + Phosphoenolpyruvate (R00200, EC 2.7.1.40). Catalysed by pyruvate kinase: pykF (LpgJCM5343_10870).

Threonine biosynthesis, aspartate => homoserine => threonine (module M00018, complete in this genome)
Step 1: L-Aspartate => 4-Phospho-L-aspartate. ATP + L-Aspartate <=> ADP + 4-Phospho-L-aspartate (R00480, EC 2.7.2.4). Catalysed by aspartate kinase: lysC (LpgJCM5343_08700).
Step 2: 4-Phospho-L-aspartate => L-Aspartate 4-semialdehyde. L-Aspartate 4-semialdehyde + Orthophosphate + NADP+ <=> 4-Phospho-L-aspartate + NADPH + H+ (R02291, EC 1.2.1.11). Catalysed by aspartate-semialdehyde dehydrogenase: asd (LpgJCM5343_08710).
Step 3: L-Aspartate 4-semialdehyde => L-Homoserine. L-Homoserine + NAD+ <=> L-Aspartate 4-semialdehyde + NADH + H+ (R01773, EC 1.1.1.3). Catalysed by homoserine dehydrogenase: thrA (LpgJCM5343_08730). Alternatively: L-Homoserine + NADP+ <=> L-Aspartate 4-semialdehyde + NADPH + H+ (R01775, EC 1.1.1.3). Catalysed by homoserine dehydrogenase: thrA.
Step 4: L-Homoserine => O-Phospho-L-homoserine. ATP + L-Homoserine <=> ADP + O-Phospho-L-homoserine (R01771, EC 2.7.1.39). Catalysed by homoserine kinase: thrB (LpgJCM5343_08740).
Step 5: O-Phospho-L-homoserine => L-Threonine. O-Phospho-L-homoserine + H2O <=> L-Threonine + Orthophosphate (R01466, EC 4.2.3.1). Catalysed by threonine synthase: thrC (LpgJCM5343_08720).

Cysteine biosynthesis, methionine => cysteine (module M00609, partly present)
Step 1: L-Methionine => S-Adenosyl-L-methionine. Orthophosphate + Diphosphate + S-Adenosyl-L-methionine <=> ATP + L-Methionine + H2O (R00177, EC 2.5.1.6). Catalysed by S-adenosylmethionine synthetase: metK (LpgJCM5343_04470).
Step 2: S-Adenosyl-L-methionine => S-Adenosyl-L-homocysteine. Reaction R10404. No gene is listed for this step.
Step 3: S-Adenosyl-L-homocysteine => S-Ribosyl-L-homocysteine. S-Adenosyl-L-homocysteine + H2O <=> S-Ribosyl-L-homocysteine + Adenine (R00194, EC 3.2.2.9). Catalysed by adenosylhomocysteine nucleosidase: LpgJCM5343_11930.
Step 4: S-Ribosyl-L-homocysteine => L-Homocysteine. S-Ribosyl-L-homocysteine <=> (S)-4,5-Dihydroxypentane-2,3-dione + L-Homocysteine (R01291, EC 4.4.1.21). Catalysed by S-ribosylhomocysteine lyase: luxS (LpgJCM5343_15910).
Step 5: L-Homocysteine => L-Cystathionine. Reaction R10305. No gene is listed for this step.
Step 6: L-Cystathionine => L-Cysteine. Reaction R01001. No gene is listed for this step.

Formaldehyde assimilation, ribulose monophosphate pathway (module M00345, partly present)
Step 1: D-Ribulose 5-phosphate + Formaldehyde <=> D-arabino-Hex-3-ulose 6-phosphate. Reaction R05338. No gene is listed for this step.
Step 2: D-arabino-Hex-3-ulose 6-phosphate <=> D-Fructose 6-phosphate. Reaction R05339. No gene is listed for this step.
Step 3: D-Fructose 6-phosphate <=> D-Fructose 1,6-bisphosphate. ATP + D-Fructose 6-phosphate <=> ADP + D-Fructose 1,6-bisphosphate (R00756, EC 2.7.1.11). Catalysed by 6-phosphofructokinase 1: pfkA (LpgJCM5343_10880).
Step 4: D-Fructose 1,6-bisphosphate <=> D-Glyceraldehyde 3-phosphate. D-Fructose 1,6-bisphosphate <=> Glycerone phosphate + D-Glyceraldehyde 3-phosphate (R01068, EC 4.1.2.13). Catalysed by fructose-bisphosphate aldolase, class II: fba (LpgJCM5343_04580).

Further reactions
* Pyruvate => (S)-2-Acetolactate. (S)-2-Acetolactate + CO2 <=> 2 Pyruvate (R00226, EC 2.2.1.6). Catalysed by acetolactate synthase I/II/III large subunit: ilvB (LpgJCM5343_10370).
* 2-Oxobutanoate => (S)-2-Aceto-2-hydroxybutanoate. Pyruvate + 2-Oxobutanoate <=> (S)-2-Aceto-2-hydroxybutanoate + CO2 (R08648, EC 2.2.1.6). Catalysed by acetolactate synthase I/II/III large subunit: ilvB.
* N-Acetyl-L-2-amino-6-oxopimelate => N6-Acetyl-LL-2,6-diaminoheptanedioate. N6-Acetyl-LL-2,6-diaminoheptanedioate + 2-Oxoglutarate <=> N-Acetyl-L-2-amino-6-oxopimelate + L-Glutamate (R04467, EC 2.6.1.-). Catalysed by aminotransferase: aspC (LpgJCM5343_08150).
* L-Cystathionine => L-Homocysteine. L-Cystathionine + H2O <=> L-Homocysteine + Ammonia + Pyruvate (R01286, EC 4.4.1.13). Catalysed by cysteine-S-conjugate beta-lyase: patB (LpgJCM5343_12630).
* 3-Dehydroquinate => 3-Dehydroshikimate. 3-Dehydroquinate <=> 3-Dehydroshikimate + H2O (R03084, EC 4.2.1.10). Catalysed by 3-dehydroquinate dehydratase I: aroD (LpgJCM5343_17050).
* D-Xylulose 5-phosphate <=> D-Ribulose 5-phosphate. D-Ribulose 5-phosphate <=> D-Xylulose 5-phosphate (R01529, EC 5.1.3.1). Catalysed by ribulose-phosphate 3-epimerase: rpe (LpgJCM5343_07190).
* D-Ribulose 5-phosphate <=> D-Ribose 5-phosphate. D-Ribose 5-phosphate <=> D-Ribulose 5-phosphate (R01056, EC 5.3.1.6). Catalysed by ribose 5-phosphate isomerase A: rpiA (LpgJCM5343_05800), rpiA (LpgJCM5343_15220).
* D-Ribose 5-phosphate => 5-Phospho-alpha-D-ribose 1-diphosphate. ATP + D-Ribose 5-phosphate <=> AMP + 5-Phospho-alpha-D-ribose 1-diphosphate (R01049, EC 2.7.6.1). Catalysed by ribose-phosphate pyrophosphokinase: prsA (LpgJCM5343_01000), prsA (LpgJCM5343_02130).
* L-Aspartate => L-Asparagine. ATP + L-Aspartate + Ammonia <=> AMP + Diphosphate + L-Asparagine (R00483, EC 6.3.1.1). Catalysed by aspartate--ammonia ligase: asnA (LpgJCM5343_17190).
* L-Aspartate => L-Asparagine. ATP + L-Aspartate + L-Glutamine + H2O <=> AMP + Diphosphate + L-Asparagine + L-Glutamate (R00578, EC 6.3.5.4). Catalysed by asparagine synthase (glutamine-hydrolysing): asnB (LpgJCM5343_01360).
* L-Glutamate => L-Glutamine. ATP + L-Glutamate + Ammonia <=> ADP + Orthophosphate + L-Glutamine (R00253, EC 6.3.1.2). Catalysed by glutamine synthetase: glnA (LpgJCM5343_13770).
* Glycine <=> L-Serine. 5,10-Methylenetetrahydrofolate + Glycine + H2O <=> Tetrahydrofolate + L-Serine (R00945, EC 2.1.2.1). Catalysed by glycine hydroxymethyltransferase: glyA (LpgJCM5343_02540).

Modules complete in this genome
* Glycolysis, core module involving three-carbon compounds (M00002)
* PRPP biosynthesis, ribose-5P => PRPP (M00005)
* Threonine biosynthesis, aspartate => homoserine => threonine (M00018)
